Porphyrin and chlorophyll metabolism in Ligilactobacillus ruminis
Subsystem of Lactobacillus ruminis strain ATCC 27780 (Tjmoutinho/Lactobacillus), a genome-scale metabolic model of Ligilactobacillus ruminis. It holds 23 reactions and 1 gene.
The model file names no subsystems; reactions are grouped by the subsystem or pathway that their identifiers have in BiGG, VMH, KEGG or MetaCyc, so a group may be only a fragment of its pathway.

reaction | equation | compartment | EC | gene rule | PMID
rxn06937_c: L-Glutamate:tRNA(Glu) ligase (AMP-forming) | ATP + L-Glutamate + tRNA-Glu -> PPi + AMP + H+ + L-Glutamyl-tRNA-Glu | cytosol | 6.1.1.17, 6.1.1.24 | 1623_._10_._peg_._745 | -
rxn02897_c: Nicotinate-nucleotide:dimethylbenzimidazole phospho-D-ribosyltransferase | Nicotinate ribonucleotide + Dimethylbenzimidazole -> H+ + Niacin + alpha-Ribazole 5'-phosphate | cytosol | 2.4.2.21 | - | -
rxn03150_c: alpha-ribazole 5-phosphate phosphatase | H2O + alpha-Ribazole 5'-phosphate -> Phosphate + alpha-Ribazole | cytosol | 3.1.3.73 | - | -
rxn03538_c: Adenosylcobalamin 5'-phosphate synthase | alpha-Ribazole + Adenosylcobinamide-GDP -> H+ + GMP + Calomide | cytosol | 2.7.8.26 | - | -
rxn00224_c: protoheme ferro-lyase (protoporphyrin-forming) | Heme + 2 H+ -> Protoporphyrin + Fe2+ | cytosol | 4.99.1.1 | - | -
rxn02304_c: Protoporphyrinogen-IX:oxygen oxidoreductase | 6 H2O + 2 Protoporphyrin -> 3 O2 + 2 ProtoporphyrinogenIX | cytosol | 1.3.3.4 | - | -
rxn02303_c: Coproporphyrinogen:oxygen oxidoreductase(decarboxylating) | 2 H2O + 2 CO2 + ProtoporphyrinogenIX -> O2 + 2 H+ + CoproporphyrinogenIII | cytosol | 1.3.3.3 | - | -
rxn02288_c: Uroporphyrinogen-III carboxy-lyase | 4 CO2 + CoproporphyrinogenIII -> 4 H+ + UroporphyrinogenIII | cytosol | 4.1.1.37 | - | -
rxn02287_c: S-Adenosyl-L-methionine:uroporphyrin-III C-methyltransferase | 2 S-Adenosyl-L-methionine + UroporphyrinogenIII -> 2 S-Adenosyl-homocysteine + H+ + Precorrin 2 | cytosol | 2.1.1.107 | - | -
rxn04047_c: precorrin-3B C17-methyltransferase | S-Adenosyl-homocysteine + Cobalt-precorrin 4 -> S-Adenosyl-L-methionine + Cobalt-precorrin 3 | cytosol | 2.1.1.131 | - | -
rxn04048_c: cobalt-precorrin-4 methyltransferase | S-Adenosyl-homocysteine + H+ + Cobalt-precorrin 5 -> S-Adenosyl-L-methionine + Cobalt-precorrin 4 | cytosol | 2.1.1.133 | - | -
rxn02774_c: S-Adenosyl-L-methionine:uroporphyrin-III C-methyltransferase | NAD + Precorrin 2 -> NADH + 2 H+ + Sirohydrochlorin | cytosol | 1.3.1.76 | - | -
rxn02056_c: S-Adenosyl-L-methionine:uroporphyrin-III C-methyltransferase | Sirohydrochlorin + Fe2+ -> 2 H+ + Siroheme | cytosol | 4.99.1.4 | - | -
rxn06979_c: cobyrinate:L-glutamine amido-ligase (ADP-forming) | 2 ADP + 2 Phosphate + 2 L-Glutamate + 2 H+ + Cob(II)yrinate diamide -> 2 H2O + 2 ATP + 2 L-Glutamine + Cobyrinate | cytosol | 6.3.5.11 | - | -
rxn04052_c: precorrin-8X methylmutase | Cobyrinate -> 2 H+ + Cobalt-precorrin 8 | cytosol | 5.4.1.2, 5.4.99.60 | - | -
rxn04050_c: precorrin-6A reductase | NADP + Cobalt-precorrin 6B -> NADPH + H+ + Cobalt-precorrin 6 | cytosol | 1.3.1.54 | - | -
rxn04045_c: sirohydrochlorin cobalt-lyase | 2 H+ + Cobalt-precorrin 2 -> Co2+ + Sirohydrochlorin | cytosol | 4.99.1.3 | - | -
rxn05029_c: ATP:cobinamide Cobeta-adenosyltransferase | ATP + H+ + Cobinamide -> Triphosphate + Adenosyl cobinamide | cytosol | 2.5.1.17 | - | -
rxn03535_c: ATP:cob(I)yrinic acid-a,c-diamide Cobeta-adenosyltransferase | Triphosphate + Adenosyl cobyrinate diamide -> ATP + H+ + Cob(I)yrinate diamide | cytosol | 2.5.1.17 | - | -
rxn03536_c: Adenosyl cobinamide kinase | ATP + Adenosyl cobinamide -> ADP + H+ + Adenosyl cobinamide phosphate | cytosol | 2.7.1.156 | - | -
rxn03537_c: Adenosyl cobinamide phosphate guanyltransferase | GTP + Adenosyl cobinamide phosphate -> PPi + H+ + Adenosylcobinamide-GDP | cytosol | 2.7.7.62 | - | -
rxn05054_c: adenosylcobyric acid:(R)-1-aminopropan-2-ol ligase (ADP-forming) | ADP + Phosphate + H+ + Adenosyl cobinamide -> ATP + 1-Aminopropan-2-ol + Adenosylcobyric acid | cytosol | 6.3.1.10 | - | -
rxn03540_c: adenosylcobyric acid synthase (glutamine-hydrolysing) | 4 ADP + 4 Phosphate + 4 L-Glutamate + 4 H+ + Adenosylcobyric acid -> 4 H2O + 4 ATP + 4 L-Glutamine + Adenosyl cobyrinate diamide | cytosol | 6.3.5.10 | - | -